Alcanivorax-pacificus (paromita98/RECONSTRUCTION-OF-GENOME-SCALE-METABOLIC-MODEL): gamma-hexachlorocyclohexane degradation
Organism: Isoalcanivorax pacificus
3 reactions.

1. 3-oxoadipate:NAD+ oxidoreductase, EC 1.3.1.32
   H+ + NADH + Maleylacetate => NAD + 3-Oxoadipate  (cytosol)

2. 3-oxoadipate:NADP+ oxidoreductase, EC 1.3.1.32
   H+ + NADPH + Maleylacetate => NADP + 3-Oxoadipate  (cytosol)

3. maleylacetate reductase, EC 1.3.1.32
   H+ + NADH + 5-Methylmaleylacetate => NAD + 2-Methyl-3-oxoadipate  (cytosol)